# Metabolic pathways - Virgibacillus necropolis (part 7 of 7)
KEGG pathway vne01100
Organism: Virgibacillus necropolis (Prokaryotes > Bacteria > Bacilli > Virgibacillus)
Genes are placed on KEGG's reference pathway by orthology. The organism may not use every step.

[Further reactions]
Diglucosyldiacylglycerol <=> Glycerophosphoglycoglycerolipid. Phosphatidylglycerol + Diglucosyldiacylglycerol <=> 1,2-Diacyl-sn-glycerol + Glycerophosphoglycoglycerolipid (R05081, EC 2.7.8.20). Catalysed by lipoteichoic acid synthase: CFK40_00005, CFK40_09535, CFK40_16420.
alpha-Kojibiosyldiacylglycerol <=> Glycerophosphoglycoglycerolipid. Phosphatidylglycerol + alpha-Kojibiosyldiacylglycerol <=> 1,2-Diacyl-sn-glycerol + Glycerophosphoglycoglycerolipid (R10849, EC 2.7.8.20). Catalysed by lipoteichoic acid synthase: CFK40_00005, CFK40_09535, CFK40_16420.
N-Acetyl-D-glucosamine 6-phosphate <=> D-Glucosamine 6-phosphate. N-Acetyl-D-glucosamine 6-phosphate + H2O <=> D-Glucosamine 6-phosphate + Acetate (R02059, EC 3.5.1.25). Catalysed by N-acetylglucosamine-6-phosphate deacetylase: nagA (CFK40_03890), nagA (CFK40_06650).
N-Acetyl-D-glucosamine 6-phosphate <=> N-Acetyl-D-mannosamine 6-phosphate (R02087, EC 5.1.3.9). Catalysed by N-acylglucosamine-6-phosphate 2-epimerase: CFK40_14545.
N-Acetyl-D-glucosamine 6-phosphate <=> N-Acetylmuramic acid 6-phosphate. (R)-Lactate + N-Acetyl-D-glucosamine 6-phosphate <=> N-Acetylmuramic acid 6-phosphate + H2O (R08555, EC 4.2.1.126). Catalysed by N-acetylmuramic acid 6-phosphate etherase: murQ (CFK40_06400).
Lactosylceramide <=> Globotriaosylceramide. H2O + Globotriaosylceramide <=> D-Galactose + Lactosylceramide (R05961, EC 3.2.1.22). Catalysed by alpha-galactosidase: CFK40_03665.
Globotriaosylceramide <=> Globoside. H2O + Globoside <=> N-Acetyl-D-galactosamine + Globotriaosylceramide (R05963, EC 3.2.1.52). Catalysed by hexosaminidase: CFK40_03735.
GM3 <=> GM2. GM2 + H2O <=> GM3 + N-Acetyl-D-galactosamine (R06004, EC 3.2.1.52). Catalysed by hexosaminidase: CFK40_03735.
Ethanolamine <=> Acetaldehyde. Ethanolamine <=> Acetaldehyde + Ammonia (R00749, EC 4.3.1.7). Catalysed by ethanolamine ammonia-lyase large subunit: CFK40_04615; ethanolamine ammonia-lyase small subunit: CFK40_04620.
CDP-diacylglycerol <=> Phosphatidylglycerophosphate. CDP-diacylglycerol + sn-Glycerol 3-phosphate <=> CMP + Phosphatidylglycerophosphate (R01801, EC 2.7.8.5). Catalysed by CDP-diacylglycerol---glycerol-3-phosphate 3-phosphatidyltransferase: pgsA (CFK40_11935).
Cardiolipin <=> Phosphatidylglycerol. 2 Phosphatidylglycerol <=> Cardiolipin + Glycerol (R07390, EC 2.7.8.-). Catalysed by cardiolipin synthase A/B: cls (CFK40_02705).
D-Glucose 6-phosphate <=> D-Glucose. ATP + D-Glucose <=> ADP + D-Glucose 6-phosphate (R00299, EC 2.7.1.2). Catalysed by glucokinase: CFK40_03630, CFK40_03670, CFK40_09530.
D-Glucose 6-phosphate <=> D-Fructose 6-phosphate (R00771, EC 5.3.1.9). Catalysed by glucose-6-phosphate isomerase: CFK40_07645.
D-Ornithine <=> 5-Amino-2-oxopentanoic acid. D-Ornithine + 2-Oxo acid <=> 5-Amino-2-oxopentanoic acid + D-Amino acid (R02459, EC 2.6.1.21). Catalysed by D-alanine transaminase: dat.
Lactosylceramide sulfate <=> Gangliotriaosylceramide-II3 sulfate. Gangliotriaosylceramide-II3 sulfate + H2O <=> Lactosylceramide sulfate + N-Acetyl-D-galactosamine (R12963, EC 3.2.1.52). Catalysed by hexosaminidase: CFK40_03735.
Glutathione <=> Cys-Gly. Glutathione + H2O <=> Cys-Gly + L-Glutamate (R00494, EC 3.4.19.13). Catalysed by gamma-glutamyltranspeptidase / glutathione hydrolase: ggt (CFK40_03520).
Glutathione <=> (5-L-Glutamyl)-L-amino acid. Glutathione + L-Amino acid <=> Cys-Gly + (5-L-Glutamyl)-L-amino acid (R01262, EC 2.3.2.2). Catalysed by gamma-glutamyltranspeptidase / glutathione hydrolase: ggt.
R-S-Glutathione <=> R-S-Cysteinylglycine. R-S-Glutathione + H2O <=> R-S-Cysteinylglycine + L-Glutamate (R03916, EC 2.3.2.2). Catalysed by gamma-glutamyltranspeptidase / glutathione hydrolase: ggt.
Glutathione disulfide <=> Glutathione. Hydrogen peroxide + 2 Glutathione <=> Glutathione disulfide + 2 H2O (R00274, EC 1.11.1.9). Catalysed by glutathione peroxidase: CFK40_20215.
L-Fuculose 1-phosphate <=> Glycerone phosphate. L-Fuculose 1-phosphate <=> Glycerone phosphate + (S)-Lactaldehyde (R02262, EC 4.1.2.17). Catalysed by L-fuculose-phosphate aldolase: CFK40_15655.
L-Fucono-1,5-lactone <=> L-Fuconate. L-Fucono-1,5-lactone + H2O <=> L-Fuconate (R10689, EC 3.1.1.120). Catalysed by L-fucono-1,5-lactonase: CFK40_03790.
Nitroalkane <=> Nitrite. Ethylnitronate + Oxygen + Reduced FMN <=> Acetaldehyde + Nitrite + FMN + H2O (R00025, EC 1.13.12.16). Catalysed by nitronate monooxygenase: CFK40_02580, CFK40_17765.
Peptide <=> L-Proline. Peptide + H2O <=> L-Proline + Peptide (R00135, EC 3.4.11.5). Catalysed by proline iminopeptidase: CFK40_16480.
(R)-Malate <=> Pyruvate. (R)-Malate + NAD+ <=> Pyruvate + CO2 + NADH + H+ (R00215, EC 1.1.1.83). Catalysed by tartrate dehydrogenase/decarboxylase / D-malate dehydrogenase: CFK40_05285, CFK40_05925, CFK40_15235, CFK40_17515.
4-Carboxy-4-hydroxy-2-oxoadipate <=> Oxaloacetate. 4-Carboxy-4-hydroxy-2-oxoadipate <=> Oxaloacetate + Pyruvate (R00350, EC 4.1.3.17). Catalysed by 4-hydroxy-4-methyl-2-oxoglutarate aldolase: CFK40_15205.
4-Hydroxy-2-oxoglutarate <=> Glyoxylate. 4-Hydroxy-2-oxoglutarate <=> Pyruvate + Glyoxylate (R00470, EC 4.1.3.42). Catalysed by 2-dehydro-3-deoxyphosphogluconate aldolase / (4S)-4-hydroxy-2-oxoglutarate aldolase: CFK40_05150, CFK40_14445, CFK40_17680.
L-Asparagine <=> L-Aspartate. L-Asparagine + H2O <=> L-Aspartate + Ammonia (R00485, EC 3.5.1.1). Catalysed by L-asparaginase: CFK40_10965.
L-Asparagine <=> L-Aspartate. ATP + L-Aspartate + L-Glutamine + H2O <=> AMP + Diphosphate + L-Asparagine + L-Glutamate (R00578, EC 6.3.5.4). Catalysed by asparagine synthase (glutamine-hydrolysing): asnB (CFK40_05975), CFK40_13630.
ITP <=> IDP. ITP + H2O <=> IDP + Orthophosphate (R00719, EC 3.6.1.73). Catalysed by inosine/xanthosine triphosphatase: yjjX (CFK40_07990).
ITP <=> IMP. ITP + H2O <=> IMP + Diphosphate (R00720, EC 3.6.1.66). Catalysed by XTP/dITP diphosphohydrolase: CFK40_08650.
ITP <=> IDP. ATP + IDP <=> ADP + ITP (R00722, EC 2.7.4.6). Catalysed by nucleoside-diphosphate kinase: CFK40_11060.
Ethanol <=> Acetaldehyde. Ethanol + NADP+ <=> Acetaldehyde + NADPH + H+ (R00746, EC 1.1.1.2). Catalysed by alcohol dehydrogenase (NADP+): CFK40_00535.
Ethanol <=> Acetaldehyde. Ethanol + NAD+ <=> Acetaldehyde + NADH + H+ (R00754, EC 1.1.1.1). Catalysed by S-(hydroxymethyl)glutathione dehydrogenase / alcohol dehydrogenase: CFK40_11505.
D-Sorbitol <=> D-Fructose. D-Sorbitol + NAD+ <=> D-Fructose + NADH + H+ (R00875, EC 1.1.1.14). Catalysed by L-iditol 2-dehydrogenase: CFK40_04780, CFK40_05865, CFK40_05875.
D-Ribose <=> D-Ribose 5-phosphate. ATP + D-Ribose <=> ADP + D-Ribose 5-phosphate (R01051, EC 2.7.1.15). Catalysed by ribokinase: CFK40_04130, CFK40_04175, rbsK (CFK40_17450).
ADP-ribose <=> D-Ribose 5-phosphate. ADP-ribose + H2O <=> AMP + D-Ribose 5-phosphate (R01054, EC 3.6.1.13, 3.6.1.-). Catalysed by ADP-ribose diphosphatase: CFK40_10735.
Butanal <=> Butanoyl-CoA. Butanal + CoA + NAD+ <=> Butanoyl-CoA + NADH + H+ (R01172, EC 1.2.1.10). Catalysed by acetaldehyde dehydrogenase (acetylating): CFK40_04630.
O-Acetyl-L-homoserine <=> L-Homocysteine. O-Acetyl-L-homoserine + Hydrogen sulfide <=> L-Homocysteine + Acetate (R01287, EC 2.5.1.49). Catalysed by O-acetylhomoserine (thiol)-lyase: CFK40_20085.
2-Oxosuccinamate <=> Oxaloacetate. 2-Oxosuccinamate + H2O <=> Oxaloacetate + Ammonia (R00348, EC 3.5.1.3). Catalysed by omega-amidase: CFK40_04220, CFK40_06595.
Acyl-[acyl-carrier protein] <=> trans-2,3-Dehydroacyl-[acyl-carrier protein]. Acyl-[acyl-carrier protein] + NADP+ <=> trans-2,3-Dehydroacyl-[acyl-carrier protein] + NADPH + H+ (R01404, EC 1.3.1.10). Catalysed by enoyl-[acyl-carrier protein] reductase I: CFK40_06530.
D-Xylose <=> D-Xylonolactone. D-Xylose + NAD+ <=> D-Xylonolactone + NADH + H+ (R01429, EC 1.1.1.121, 1.1.1.175). Catalysed by D-xylose 1-dehydrogenase (NADP+, D-xylono-1,5-lactone-forming): CFK40_03625.
D-Xylose <=> D-Xylonolactone. D-Xylose + NADP+ <=> D-Xylonolactone + NADPH + H+ (R01430, EC 1.1.1.179). Catalysed by D-xylose 1-dehydrogenase (NADP+, D-xylono-1,5-lactone-forming): CFK40_03625.
D-Xylose <=> D-Xylulose (R01432, EC 5.3.1.5). Catalysed by xylose isomerase: xylA.
Cob(I)alamin <=> Cobamide coenzyme. ATP + Cob(I)alamin <=> Triphosphate + Cobamide coenzyme (R01492, EC 2.5.1.17). Catalysed by cob(I)alamin adenosyltransferase: CFK40_06520, CFK40_18540.
Deoxycytidine <=> dCMP. dCMP + H2O <=> Deoxycytidine + Orthophosphate (R01664, EC 3.1.3.5). Catalysed by 5'-nucleotidase: CFK40_07455.
Deoxycytidine <=> dCMP. ATP + Deoxycytidine <=> ADP + dCMP (R01666, EC 2.7.1.74). Catalysed by deoxyadenosine/deoxycytidine kinase: CFK40_01550.
Butanoylphosphate <=> Butanoic acid. ATP + Butanoic acid <=> ADP + Butanoylphosphate (R01688, EC 2.7.2.7). Catalysed by butyrate kinase: CFK40_10005.
(R)-S-Lactoylglutathione <=> (R)-Lactate. (R)-S-Lactoylglutathione + H2O <=> Glutathione + (R)-Lactate (R01736, EC 3.1.2.6). Catalysed by hydroxyacylglutathione hydrolase: CFK40_09545, CFK40_12635.
2-Keto-D-gluconic acid <=> D-Gluconic acid. D-Gluconic acid + NADP+ <=> 2-Keto-D-gluconic acid + NADPH + H+ (R01739, EC 1.1.1.215). Catalysed by glyoxylate/hydroxypyruvate/2-ketogluconate reductase: CFK40_02310.
2-Keto-D-gluconic acid <=> D-Gluconic acid. D-Gluconic acid + FAD <=> 2-Keto-D-gluconic acid + FADH2 (R01741, EC 1.1.99.3). Catalysed by gluconate 2-dehydrogenase alpha chain: CFK40_13800, CFK40_16260; gluconate 2-dehydrogenase gamma chain: CFK40_13805, CFK40_16265.
O-Acetyl-L-homoserine <=> L-Homoserine. Acetyl-CoA + L-Homoserine <=> CoA + O-Acetyl-L-homoserine (R01776, EC 2.3.1.31). Catalysed by homoserine O-acetyltransferase/O-succinyltransferase: CFK40_20090.
O-Acetyl-L-homoserine <=> L-Homocysteine. O-Acetyl-L-homoserine + Thiosulfate + Thioredoxin + H+ <=> L-Homocysteine + Sulfite + Thioredoxin disulfide + Acetate (R02026). Catalysed by cystathionine gamma-synthase: CFK40_00415, CFK40_10590, CFK40_15745; O-acetylhomoserine (thiol)-lyase: CFK40_20085.
Imidazole-4-acetaldehyde <=> Imidazole-4-acetate. Imidazole-4-acetaldehyde + NAD+ + H2O <=> Imidazole-4-acetate + NADH + H+ (R04065, EC 1.2.1.3). Catalysed by aldehyde dehydrogenase (NAD+): CFK40_05825, CFK40_10160, CFK40_14560, CFK40_14960, CFK40_15225, CFK40_17260.
N-Methylhistamine <=> Methylimidazole acetaldehyde. N-Methylhistamine + H2O + Oxygen <=> Methylimidazole acetaldehyde + Ammonia + Hydrogen peroxide (R04674, EC 1.4.3.4). Catalysed by monoamine oxidase: CFK40_13760.
Nicotinamide-beta-riboside <=> Nicotinamide. Nicotinamide-beta-riboside + Orthophosphate <=> Nicotinamide + alpha-D-Ribose 1-phosphate (R02294, EC 2.4.2.1). Catalysed by purine-nucleoside phosphorylase: CFK40_10775; purine-nucleoside phosphorylase: deoD.
Nicotinamide-beta-riboside <=> Nicotinamide D-ribonucleotide. Nicotinamide D-ribonucleotide + H2O <=> Nicotinamide-beta-riboside + Orthophosphate (R02323, EC 3.1.3.5). Catalysed by 5'-nucleotidase: CFK40_07455.
Nicotinamide D-ribonucleotide <=> NAD+. ATP + Nicotinamide D-ribonucleotide <=> Diphosphate + NAD+ (R00137, EC 2.7.7.18). Catalysed by nicotinate-nucleotide adenylyltransferase: nadD, CFK40_09130.
Deoxycytidine <=> Deoxyuridine. Deoxycytidine + H2O <=> Deoxyuridine + Ammonia (R02485, EC 3.5.4.5). Catalysed by cytidine deaminase: CFK40_11230.
Deoxyuridine <=> dUMP. ATP + Deoxyuridine <=> ADP + dUMP (R02099, EC 2.7.1.21). Catalysed by thymidine kinase: CFK40_03050.
Deoxyuridine <=> dUMP. dUMP + H2O <=> Deoxyuridine + Orthophosphate (R02102, EC 3.1.3.5). Catalysed by 5'-nucleotidase: CFK40_07455.
Deoxyuridine <=> Uracil. Deoxyuridine + Orthophosphate <=> Uracil + 2-Deoxy-D-ribose 1-phosphate (R02484, EC 2.4.2.2, 2.4.2.3, 2.4.2.1). Catalysed by pyrimidine-nucleoside phosphorylase: deoA; uridine phosphorylase: CFK40_15680; purine-nucleoside phosphorylase: CFK40_10775; purine-nucleoside phosphorylase: deoD.
(R)-S-Lactoylglutathione <=> Methylglyoxal. (R)-S-Lactoylglutathione <=> Glutathione + Methylglyoxal (R02530, EC 4.4.1.5). Catalysed by lactoylglutathione lyase: CFK40_11700.
beta-D-Fructose 6-phosphate <=> alpha-D-Glucose 6-phosphate. alpha-D-Glucose 6-phosphate <=> beta-D-Fructose 6-phosphate (R02740, EC 5.3.1.9). Catalysed by glucose-6-phosphate isomerase: CFK40_07645.
2-Deoxy-D-ribose 1-phosphate <=> 2-Deoxy-D-ribose 5-phosphate (R02749, EC 5.4.2.7). Catalysed by phosphopentomutase: CFK40_05705, deoB.
2-Deoxy-D-ribose 5-phosphate <=> D-Glyceraldehyde 3-phosphate. 2-Deoxy-D-ribose 5-phosphate <=> D-Glyceraldehyde 3-phosphate + Acetaldehyde (R01066, EC 4.1.2.4). Catalysed by deoxyribose-phosphate aldolase: deoC (CFK40_05870), deoC (CFK40_09240).
2-Deoxy-D-ribose 5-phosphate <=> Deoxyribose. 2-Deoxy-D-ribose 5-phosphate + ADP <=> Deoxyribose + ATP (R02750, EC 2.7.1.15). Catalysed by ribokinase: CFK40_04130, CFK40_04175, rbsK.
3-Oxoacyl-[acyl-carrier protein] <=> (3R)-3-Hydroxyacyl-[acyl-carrier protein]. (3R)-3-Hydroxyacyl-[acyl-carrier protein] + NADP+ <=> 3-Oxoacyl-[acyl-carrier protein] + NADPH + H+ (R02767, EC 1.1.1.100). Catalysed by 3-oxoacyl-[acyl-carrier protein] reductase: CFK40_03820, CFK40_03860, CFK40_05090, CFK40_05290, CFK40_05995, CFK40_06235, CFK40_11955, CFK40_12525, CFK40_14330, CFK40_15230, CFK40_15515.
(3R)-3-Hydroxyacyl-[acyl-carrier protein] <=> trans-2,3-Dehydroacyl-[acyl-carrier protein]. (3R)-3-Hydroxyacyl-[acyl-carrier protein] <=> trans-2,3-Dehydroacyl-[acyl-carrier protein] + H2O (R10208, EC 4.2.1.59). Catalysed by 3-hydroxyacyl-[acyl-carrier-protein] dehydratase: fabZ.
UDP-N-acetylmuramoyl-L-alanine <=> UDP-N-acetylmuramoyl-L-alanyl-D-glutamate. ATP + UDP-N-acetylmuramoyl-L-alanine + D-Glutamate <=> ADP + Orthophosphate + UDP-N-acetylmuramoyl-L-alanyl-D-glutamate (R02783, EC 6.3.2.9). Catalysed by UDP-N-acetylmuramoylalanine--D-glutamate ligase: CFK40_12930.
UDP-N-acetylmuramoyl-L-alanyl-gamma-D-glutamyl-L-lysine <=> UDPMurNAc(oyl-L-Ala-D-gamma-Glu-L-Lys-D-Ala-D-Ala). ATP + UDP-N-acetylmuramoyl-L-alanyl-gamma-D-glutamyl-L-lysine + D-Alanyl-D-alanine <=> ADP + Orthophosphate + UDPMurNAc(oyl-L-Ala-D-gamma-Glu-L-Lys-D-Ala-D-Ala) (R04573, EC 6.3.2.10). Catalysed by UDP-N-acetylmuramoyl-tripeptide--D-alanyl-D-alanine ligase: CFK40_12940.
UDPMurNAc(oyl-L-Ala-D-gamma-Glu-L-Lys-D-Ala-D-Ala) <=> MurAc(oyl-L-Ala-D-gamma-Glu-L-Lys-D-Ala-D-Ala)-diphospho-undecaprenol. UDPMurNAc(oyl-L-Ala-D-gamma-Glu-L-Lys-D-Ala-D-Ala) + di-trans,poly-cis-Undecaprenyl phosphate <=> UMP + MurAc(oyl-L-Ala-D-gamma-Glu-L-Lys-D-Ala-D-Ala)-diphospho-undecaprenol (R05629, EC 2.7.8.13). Catalysed by phospho-N-acetylmuramoyl-pentapeptide-transferase: CFK40_12935.
MurAc(oyl-L-Ala-D-gamma-Glu-L-Lys-D-Ala-D-Ala)-diphospho-undecaprenol <=> Undecaprenyl-diphospho-N-acetylmuramoyl-(N-acetylglucosamine)-L-alanyl-gamma-D-glutamyl-L-lysyl-D-alanyl-D-alanine. MurAc(oyl-L-Ala-D-gamma-Glu-L-Lys-D-Ala-D-Ala)-diphospho-undecaprenol + UDP-N-acetyl-alpha-D-glucosamine <=> Undecaprenyl-diphospho-N-acetylmuramoyl-(N-acetylglucosamine)-L-alanyl-gamma-D-glutamyl-L-lysyl-D-alanyl-D-alanine + UDP (R05662, EC 2.4.1.227). Catalysed by UDP-N-acetylglucosamine--N-acetylmuramyl-(pentapeptide) pyrophosphoryl-undecaprenol N-acetylglucosamine transferase: CFK40_17250.
XTP <=> Xanthosine 5'-phosphate. XTP + H2O <=> Xanthosine 5'-phosphate + Diphosphate (R02720, EC 3.6.1.66). Catalysed by XTP/dITP diphosphohydrolase: CFK40_08650.
5-Hydroxyindoleacetaldehyde <=> Serotonin. Serotonin + H2O + Oxygen <=> 5-Hydroxyindoleacetaldehyde + Ammonia + Hydrogen peroxide (R02908, EC 1.4.3.4). Catalysed by monoamine oxidase: CFK40_13760.
Pantetheine <=> Pantetheine 4'-phosphate. ATP + Pantetheine <=> ADP + Pantetheine 4'-phosphate (R02971, EC 2.7.1.33). Catalysed by type III pantothenate kinase: CFK40_01235.
UDP-N-acetylmuramoyl-L-alanine <=> UDP-N-acetylmuramate. ATP + UDP-N-acetylmuramate + L-Alanine <=> ADP + Orthophosphate + UDP-N-acetylmuramoyl-L-alanine (R03193, EC 6.3.2.8). Catalysed by UDP-N-acetylmuramate--alanine ligase: CFK40_08025.
O-Acetyl-L-homoserine <=> L-Cystathionine. O-Acetyl-L-homoserine + L-Cysteine <=> L-Cystathionine + Acetate (R03217, EC 2.5.1.48). Catalysed by cystathionine gamma-synthase: CFK40_00415, CFK40_10590, CFK40_15745.
4-Trimethylammoniobutanal <=> 4-Trimethylammoniobutanoate. 4-Trimethylammoniobutanal + NAD+ + H2O <=> 4-Trimethylammoniobutanoate + NADH + H+ (R03283, EC 1.2.1.3). Catalysed by aldehyde dehydrogenase (NAD+): CFK40_05825, CFK40_10160, CFK40_14560, CFK40_14960, CFK40_15225, CFK40_17260.
3-Hydroxyphenylacetate <=> 3,4-Dihydroxyphenylacetate. 3-Hydroxyphenylacetate + Oxygen + NADH + H+ <=> 3,4-Dihydroxyphenylacetate + NAD+ + H2O (R03299, EC 1.14.14.9). Catalysed by 4-hydroxyphenylacetate 3-monooxygenase: hpaB.
2',3'-Cyclic AMP <=> 3'-AMP. 2',3'-Cyclic AMP + H2O <=> 3'-AMP (R03537, EC 3.1.4.16). Catalysed by 2',3'-cyclic-nucleotide 2'-phosphodiesterase / 3'-nucleotidase: CFK40_19960; 2',3'-cyclic-nucleotide 2'-phosphodiesterase: CFK40_11915.
3'-AMP <=> Adenosine. 3'-AMP + H2O <=> Adenosine + Orthophosphate (R01562, EC 3.1.3.6). Catalysed by 2',3'-cyclic-nucleotide 2'-phosphodiesterase / 3'-nucleotidase: CFK40_19960.
2',3'-Cyclic UMP <=> 3'-UMP. 2',3'-Cyclic UMP + H2O <=> 3'-UMP (R03538, EC 3.1.4.16). Catalysed by 2',3'-cyclic-nucleotide 2'-phosphodiesterase / 3'-nucleotidase: CFK40_19960; 2',3'-cyclic-nucleotide 2'-phosphodiesterase: CFK40_11915.
3'-UMP <=> Uridine. 3'-UMP + H2O <=> Uridine + Orthophosphate (R01877, EC 3.1.3.6). Catalysed by 2',3'-cyclic-nucleotide 2'-phosphodiesterase / 3'-nucleotidase: CFK40_19960.
Carbamate <=> Carbamoyl phosphate. ATP + Carbamate <=> ADP + Carbamoyl phosphate (R01395, EC 2.7.2.2, 6.3.5.5). Catalysed by carbamate kinase: arcC; carbamoyl-phosphate synthase large subunit: CFK40_12820; carbamoyl-phosphate synthase small subunit: CFK40_12825.
D-Allose 6-phosphate <=> D-Allulose 6-phosphate (R09030, EC 5.3.1.6). Catalysed by ribose 5-phosphate isomerase B: rpiB.
L-Selenocysteine <=> L-Alanine + Hydrogen selenide. L-Selenocysteine + Reduced acceptor <=> Hydrogen selenide + L-Alanine + Acceptor (R03599, EC 4.4.1.16). Catalysed by cysteine desulfurase / selenocysteine lyase: CFK40_01695, CFK40_07335.
Hydrogen selenide <=> Selenophosphoric acid. ATP + Hydrogen selenide + H2O <=> AMP + Selenophosphoric acid + Orthophosphate (R03595, EC 2.7.9.3). Catalysed by selenide, water dikinase: selD (CFK40_07080).
Selenophosphoric acid <=> L-Selenocysteinyl-tRNA(Sec). L-Seryl-tRNA(Sec) + Selenophosphoric acid <=> L-Selenocysteinyl-tRNA(Sec) + Orthophosphate (R08219, EC 2.9.1.1). Catalysed by L-seryl-tRNA(Ser) seleniumtransferase: CFK40_07095.
Aminoacetone <=> Methylglyoxal. Aminoacetone + H2O + Oxygen <=> Methylglyoxal + Ammonia + Hydrogen peroxide (R02529, EC 1.4.3.4). Catalysed by monoamine oxidase: CFK40_13760.
Phylloquinone <=> Phylloquinol. Phylloquinone + NADH + H+ <=> Phylloquinol + NAD+ (R03816, EC 1.6.5.2). Catalysed by NAD(P)H dehydrogenase (quinone): wrbA.
Glutaminyl-tRNA <=> L-Glutamyl-tRNA(Gln). Glutaminyl-tRNA + L-Glutamate + Orthophosphate + ADP <=> L-Glutamyl-tRNA(Gln) + L-Glutamine + ATP + H2O (R03905, EC 6.3.5.7). Catalysed by aspartyl-tRNA(Asn)/glutamyl-tRNA(Gln) amidotransferase subunit A: CFK40_19225; aspartyl-tRNA(Asn)/glutamyl-tRNA(Gln) amidotransferase subunit B: CFK40_19220; aspartyl-tRNA(Asn)/glutamyl-tRNA(Gln) amidotransferase subunit C: CFK40_19230.
L-Glutamyl-tRNA(Gln) <=> L-Glutamate. ATP + L-Glutamate + tRNA(Gln) <=> AMP + Diphosphate + L-Glutamyl-tRNA(Gln) (R03651, EC 6.1.1.24). Catalysed by nondiscriminating glutamyl-tRNA synthetase: CFK40_01080.
2',3'-Cyclic CMP <=> 3'-CMP. 2',3'-Cyclic CMP + H2O <=> 3'-CMP (R03929, EC 3.1.4.16). Catalysed by 2',3'-cyclic-nucleotide 2'-phosphodiesterase / 3'-nucleotidase: CFK40_19960; 2',3'-cyclic-nucleotide 2'-phosphodiesterase: CFK40_11915.
3'-CMP <=> Cytidine. 3'-CMP + H2O <=> Cytidine + Orthophosphate (R02370, EC 3.1.3.6). Catalysed by 2',3'-cyclic-nucleotide 2'-phosphodiesterase / 3'-nucleotidase: CFK40_19960.
Globoside <=> alpha-D-Galactosyl-(1->4)-beta-D-galactosyl-(1->4)-beta-D-glucosyl-(1<->1)-ceramide. alpha-D-Galactosyl-(1->4)-beta-D-galactosyl-(1->4)-beta-D-glucosyl-(1<->1)-ceramide + N-Acetyl-D-galactosamine <=> Globoside + H2O (R04184, EC 3.2.1.52). Catalysed by hexosaminidase: CFK40_03735.
alpha-D-Galactosyl-(1->4)-beta-D-galactosyl-(1->4)-beta-D-glucosyl-(1<->1)-ceramide <=> Lactosylceramide. alpha-D-Galactosyl-(1->4)-beta-D-galactosyl-(1->4)-beta-D-glucosyl-(1<->1)-ceramide + H2O <=> D-Galactose + Lactosylceramide (R03618, EC 3.2.1.22). Catalysed by alpha-galactosidase: CFK40_03665.
2-Methylbut-2-enoyl-CoA <=> (S)-2-Methylbutanoyl-CoA. (S)-2-Methylbutanoyl-CoA + Acceptor <=> 2-Methylbut-2-enoyl-CoA + Reduced acceptor (R03172, EC 1.3.8.1, 1.3.8.7). Catalysed by butyryl-CoA dehydrogenase: CFK40_02985; acyl-CoA dehydrogenase: CFK40_15010, CFK40_17780.
N-Acetyl-D-galactosaminyl-(N-acetylneuraminyl)-D-galactosyl-D-glucosylceramide <=> GM3. N-Acetyl-D-galactosaminyl-(N-acetylneuraminyl)-D-galactosyl-D-glucosylceramide + H2O <=> GM3 + N-Acetyl-D-galactosamine (R04586, EC 3.2.1.52). Catalysed by hexosaminidase: CFK40_03735.
Cortolone <=> Tetrahydrocortisone. Cortolone + NAD+ <=> Tetrahydrocortisone + NADH + H+ (R04831, EC 1.1.1.53). Catalysed by 3alpha(or 20beta)-hydroxysteroid dehydrogenase: CFK40_02885.
Cortol <=> Urocortisol. Cortol + NAD+ <=> Urocortisol + NADH + H+ (R04834, EC 1.1.1.53). Catalysed by 3alpha(or 20beta)-hydroxysteroid dehydrogenase: CFK40_02885.
Pregnanediol <=> Pregnanolone. Pregnanediol + NAD+ <=> Pregnanolone + NADH + H+ (R04847, EC 1.1.1.53). Catalysed by 3alpha(or 20beta)-hydroxysteroid dehydrogenase: CFK40_02885.
Phenylpropanoate <=> cis-3-(Carboxy-ethyl)-3,5-cyclo-hexadiene-1,2-diol. Phenylpropanoate + Oxygen + NADH + H+ <=> cis-3-(Carboxy-ethyl)-3,5-cyclo-hexadiene-1,2-diol + NAD+ (R06782, EC 1.14.12.19). Catalysed by 3-phenylpropionate/trans-cinnamate dioxygenase ferredoxin reductase component: CFK40_07380.
5-Hydroxyindoleacetaldehyde <=> 5-Hydroxyindoleacetate. 5-Hydroxyindoleacetaldehyde + NAD+ + H2O <=> 5-Hydroxyindoleacetate + H+ + NADH (R04903, EC 1.2.1.3). Catalysed by aldehyde dehydrogenase (NAD+): CFK40_05825, CFK40_10160, CFK40_14560, CFK40_14960, CFK40_15225, CFK40_17260.
5-Hydroxykynurenamine <=> 4,6-Dihydroxyquinoline. 5-Hydroxykynurenamine + H2O + Oxygen <=> 4,6-Dihydroxyquinoline + Ammonia + Hydrogen peroxide + H2O (R04908, EC 1.4.3.4). Catalysed by monoamine oxidase: CFK40_13760.
L-Selenocysteine <=> L-Selenocystathionine. O-Phosphorylhomoserine + L-Selenocysteine <=> L-Selenocystathionine + Orthophosphate (R04944, EC 2.5.1.48). Catalysed by cystathionine gamma-synthase: CFK40_00415, CFK40_10590, CFK40_15745.
L-Selenocystathionine <=> Selenohomocysteine. L-Selenocystathionine + H2O <=> Selenohomocysteine + Ammonia + Pyruvate (R04941, EC 4.4.1.13). Catalysed by cysteine-S-conjugate beta-lyase: CFK40_18120; cysteine-S-conjugate beta-lyase: CFK40_04315, CFK40_04380, CFK40_07640, CFK40_12630.
Selenohomocysteine <=> L-Selenomethionine. Selenohomocysteine + 5-Methyltetrahydropteroyltri-L-glutamate <=> L-Selenomethionine + Tetrahydropteroyltri-L-glutamate (R09365, EC 2.1.1.13, 2.1.1.14). Catalysed by 5-methyltetrahydropteroyltriglutamate--homocysteine methyltransferase: metE; methionine synthase / methylenetetrahydrofolate reductase (NADH): CFK40_18125.
L-Selenomethionine <=> Methaneselenol. L-Selenomethionine + H2O <=> Methaneselenol + Ammonia + 2-Oxobutanoate (R04770, EC 4.4.1.11). Catalysed by methionine-gamma-lyase: CFK40_02695, CFK40_04865.
L-Selenomethionine <=> Selenomethionyl-tRNA(Met). ATP + L-Selenomethionine + tRNA(Met) <=> AMP + Diphosphate + Selenomethionyl-tRNA(Met) (R04773, EC 6.1.1.10). Catalysed by methionyl-tRNA synthetase: CFK40_01410, CFK40_15995.
L-Selenocysteine <=> L-Selenocystathionine. O-Succinyl-L-homoserine + L-Selenocysteine <=> L-Selenocystathionine + Succinate (R04946, EC 2.5.1.48). Catalysed by cystathionine gamma-synthase: CFK40_00415, CFK40_10590, CFK40_15745.
D-Urobilinogen <=> Bilirubin beta-diglucuronide. Bilirubin beta-diglucuronide + 2 H2O + 3 Reduced acceptor <=> D-Urobilinogen + 2 D-Glucuronate + 3 Acceptor (R04979, EC 3.2.1.31). Catalysed by beta-glucuronidase: CFK40_17565.
GA2 <=> Lactosylceramide. GA2 + H2O <=> Lactosylceramide + N-Acetyl-D-galactosamine (R03492, EC 3.2.1.52). Catalysed by hexosaminidase: CFK40_03735.
2',3'-Cyclic GMP <=> Guanosine 3'-phosphate. 2',3'-Cyclic GMP + H2O <=> Guanosine 3'-phosphate (R05135, EC 3.1.4.16). Catalysed by 2',3'-cyclic-nucleotide 2'-phosphodiesterase / 3'-nucleotidase: CFK40_19960; 2',3'-cyclic-nucleotide 2'-phosphodiesterase: CFK40_11915.
Guanosine 3'-phosphate <=> Guanosine. Guanosine 3'-phosphate + H2O <=> Guanosine + Orthophosphate (R02148, EC 3.1.3.6). Catalysed by 2',3'-cyclic-nucleotide 2'-phosphodiesterase / 3'-nucleotidase: CFK40_19960.
trans-3-Chloroacrylic acid <=> trans-3-Chloroallyl aldehyde. trans-3-Chloroallyl aldehyde + H2O <=> trans-3-Chloroacrylic acid + 2 H+ (R05237, EC 1.2.1.3). Catalysed by aldehyde dehydrogenase (NAD+): CFK40_05825, CFK40_10160, CFK40_14560, CFK40_14960, CFK40_15225, CFK40_17260.
trans-3-Chloroallyl aldehyde <=> trans-3-Chloro-2-propene-1-ol. trans-3-Chloro-2-propene-1-ol + NAD+ <=> trans-3-Chloroallyl aldehyde + NADH + H+ (R05233, EC 1.1.1.1). Catalysed by S-(hydroxymethyl)glutathione dehydrogenase / alcohol dehydrogenase: CFK40_11505.
cis-3-Chloroacrylic acid <=> cis-3-Chloroallyl aldehyde. cis-3-Chloroallyl aldehyde + H2O <=> cis-3-Chloroacrylic acid + 2 H+ (R05238, EC 1.2.1.3). Catalysed by aldehyde dehydrogenase (NAD+): CFK40_05825, CFK40_10160, CFK40_14560, CFK40_14960, CFK40_15225, CFK40_17260.
cis-3-Chloroallyl aldehyde <=> cis-3-Chloro-2-propene-1-ol. cis-3-Chloro-2-propene-1-ol + NAD+ <=> cis-3-Chloroallyl aldehyde + NADH + H+ (R05234, EC 1.1.1.1). Catalysed by S-(hydroxymethyl)glutathione dehydrogenase / alcohol dehydrogenase: CFK40_11505.
Chloroacetic acid <=> Chloroacetaldehyde. Chloroacetaldehyde + NAD+ + H2O <=> Chloroacetic acid + NADH + H+ (R05286, EC 1.2.1.3). Catalysed by aldehyde dehydrogenase (NAD+): CFK40_05825, CFK40_10160, CFK40_14560, CFK40_14960, CFK40_15225, CFK40_17260.
4-Chlorocatechol <=> 5-Chloro-2-hydroxymuconic semialdehyde. 4-Chlorocatechol + Oxygen <=> 5-Chloro-2-hydroxymuconic semialdehyde (R05406, EC 1.13.11.2). Catalysed by catechol 2,3-dioxygenase: CFK40_16020, CFK40_20390.
D-Sorbitol <=> Sorbitol 6-phosphate. Protein N(pi)-phospho-L-histidine + D-Sorbitol <=> Protein histidine + Sorbitol 6-phosphate (R05820, EC 2.7.1.198). Catalysed by glucitol/sorbitol PTS system EIIA component: CFK40_04810; glucitol/sorbitol PTS system EIIB component: CFK40_04805; glucitol/sorbitol PTS system EIIC component: CFK40_04800.
L-Allothreonine <=> Glycine. L-Allothreonine <=> Glycine + Acetaldehyde (R06171, EC 4.1.2.48). Catalysed by threonine aldolase: CFK40_07120.
(R,R)-Tartaric acid <=> 2-Hydroxy-3-oxosuccinate. (R,R)-Tartaric acid + NAD+ <=> 2-Hydroxy-3-oxosuccinate + NADH + H+ (R06180, EC 1.1.1.93). Catalysed by tartrate dehydrogenase/decarboxylase / D-malate dehydrogenase: CFK40_05285, CFK40_05925, CFK40_15235, CFK40_17515.
(R)-Lipoate <=> Lipoyl-AMP. ATP + (R)-Lipoate <=> Diphosphate + Lipoyl-AMP (R07770, EC 6.3.1.20). Catalysed by lipoate---protein ligase: CFK40_16840.
Linamarin <=> Acetone cyanohydrin. Linamarin + H2O <=> Acetone cyanohydrin + beta-D-Glucose (R10040, EC 3.2.1.21). Catalysed by beta-glucosidase: CFK40_15040.
(S)-2-Aminobutanoate <=> 2-Oxobutanoate. (S)-2-Aminobutanoate + 2-Oxoglutarate <=> 2-Oxobutanoate + L-Glutamate (R10991, EC 2.6.1.42). Catalysed by branched-chain amino acid aminotransferase: CFK40_13935.
(R)-Lipoate <=> Enzyme N6-(lipoyl)lysine. ATP + (R)-Lipoate + [Lipoyl-carrier protein]-L-lysine <=> Protein N6-(lipoyl)lysine + AMP + Diphosphate (R11143, EC 6.3.1.20). Catalysed by lipoate---protein ligase: CFK40_16840.
Acyl-[acyl-carrier protein] <=> Acyl phosphate. Acyl-[acyl-carrier protein] + Orthophosphate <=> Acyl phosphate + Acyl-carrier protein (R12240, EC 2.3.1.274). Catalysed by phosphate acyltransferase: CFK40_12535.
(R)-Lipoate <=> Lipoylprotein. ATP + (R)-Lipoate + Glycine cleavage system H <=> Lipoylprotein + AMP + Diphosphate (R12433, EC 6.3.1.20). Catalysed by lipoate---protein ligase: CFK40_16840.
Dihydrolipoate <=> Dihydrolipoyl-AMP. ATP + Dihydrolipoate <=> Dihydrolipoyl-AMP + Diphosphate (R12434). Catalysed by lipoate---protein ligase: CFK40_16840.
Daidzin <=> Daidzein. Daidzin + H2O <=> Daidzein + beta-D-Glucose (R13051, EC 3.2.1.21). Catalysed by beta-glucosidase: CFK40_15040.
Acyl-[acyl-carrier protein] + Malonyl-[acyl-carrier protein] <=> 3-Oxoacyl-[acyl-carrier protein] + CO2 + Acyl-carrier protein (R02768, EC 2.3.1.179). Catalysed by 3-oxoacyl-[acyl-carrier-protein] synthase II: fabF.

[Other genes on the map]
CFK40_05110: hypothetical protein [K01793; EC 5.1.3.17]
atpF (CFK40_03155): F-type H+-transporting ATPase subunit b [K02109]
CFK40_03165: F0F1 ATP synthase subunit alpha [K02111; EC 7.1.2.2, 7.2.2.1]
atpD (CFK40_03175): F0F1 ATP synthase subunit beta [K02112; EC 7.1.2.2, 7.2.2.1]
CFK40_03160: F0F1 ATP synthase subunit delta [K02113]
CFK40_03180: F0F1 ATP synthase subunit epsilon [K02114]
ctaD (CFK40_13105): cytochrome c oxidase subunit I [K02274; EC 7.1.1.9]
coxB (CFK40_02835): cytochrome c oxidase subunit II [K02275; EC 7.1.1.9]
coxB (CFK40_13110): cytochrome c oxidase subunit II [K02275; EC 7.1.1.9]
CFK40_13100: cytochrome (ubi)quinol oxidase subunit III [K02276; EC 7.1.1.9]
ctaF (CFK40_13095): cytochrome c oxidase subunit IVB [K02277; EC 7.1.1.9]
nagB (CFK40_06655): glucosamine-6-phosphate deaminase [K02564; EC 3.5.99.6]
CFK40_08070: penicillin-binding protein [K03693]
CFK40_02365: FAD-dependent oxidoreductase [K03885; EC 1.6.5.9]
CFK40_07580: FAD-dependent oxidoreductase [K03885; EC 1.6.5.9]
CFK40_13545: FAD-dependent oxidoreductase [K03885; EC 1.6.5.9]
CFK40_11095: menaquinol-cytochrome C reductase [K03886; EC 7.1.1.8]
CFK40_11100: cytochrome b6 [K03887; EC 7.1.1.8]
CFK40_11105: cytochrome C oxidase Cbb3 [K03888; EC 7.1.1.8]
CFK40_11205: penicillin-binding protein [K05366; EC 2.4.99.28, 3.4.16.4]
CFK40_01580: D-alanyl-D-alanine carboxypeptidase [K07258; EC 3.4.16.4]
CFK40_10785: D-alanyl-D-alanine carboxypeptidase [K07258; EC 3.4.16.4]
CFK40_10850: D-alanyl-D-alanine carboxypeptidase [K07258; EC 3.4.16.4]
dacB (CFK40_03490): D-alanyl-D-alanine carboxypeptidase/D-alanyl-D-alanine-endopeptidase [K07259; EC 3.4.16.4, 3.4.21.-]
dacB (CFK40_13815): D-alanyl-D-alanine carboxypeptidase/D-alanyl-D-alanine-endopeptidase [K07259; EC 3.4.16.4, 3.4.21.-]
CFK40_20480: carboxypeptidase [K07260; EC 3.4.17.14]
CFK40_12950: stage V sporulation protein D [K08384]
CFK40_12955: penicillin-binding protein [K08724]
CFK40_06155: LL-diaminopimelate aminotransferase [K08969; EC 2.6.1.117]
CFK40_16875: penicillin-binding protein [K12555; EC 2.4.99.28, 3.4.16.4]
CFK40_02935: monofunctional biosynthetic peptidoglycan transglycosylase [K21464; EC 2.4.99.28, 3.4.16.4]
CFK40_09450: penicillin-binding protein [K21465]
CFK40_05665: hypothetical protein [K21469; EC 3.4.16.4]
CFK40_06430: serine hydrolase [K21469; EC 3.4.16.4]

[Modules complete in this genome]
Lysine biosynthesis, DAP aminotransferase pathway, aspartate => lysine (M00527)
Valine/isoleucine biosynthesis, pyruvate => valine / 2-oxobutanoate => isoleucine (M00019)
Cysteine biosynthesis, serine => cysteine (M00021)
Shikimate pathway, phosphoenolpyruvate + erythrose-4P => chorismate (M00022)
Tryptophan biosynthesis, chorismate => tryptophan (M00023)
Riboflavin biosynthesis, plants and bacteria, GTP => riboflavin/FMN/FAD (M00125)
Tetrahydrofolate biosynthesis, GTP => THF (M00126)
C10-C20 isoprenoid biosynthesis, bacteria (M00364)
Histidine biosynthesis, PRPP => histidine (M00026)
Pyrimidine degradation, uracil => beta-alanine, thymine => 3-aminoisobutanoate (M00046)
De novo purine biosynthesis, PRPP + glutamine => IMP (M00048)
Adenine ribonucleotide biosynthesis, IMP => ADP,ATP (M00049)
Guanine ribonucleotide biosynthesis, IMP => GDP,GTP (M00050)
Pyrimidine ribonucleotide biosynthesis, UMP => UDP/UTP,CDP/CTP (M00052)
Ectoine biosynthesis, aspartate => ectoine (M00033)
Deoxyribonucleotide biosynthesis, ADP/GDP/CDP/UDP => dATP/dGTP/dCTP/dUTP (M00053)
beta-Oxidation, acyl-CoA synthesis (M00086)
Polyamine biosynthesis, arginine => agmatine => putrescine => spermidine (M00133)
GABA biosynthesis, eukaryotes, putrescine => GABA (M00135)
C1-unit interconversion, prokaryotes (M00140)
Formaldehyde assimilation, ribulose monophosphate pathway (M00345)
Histidine degradation, histidine => N-formiminoglutamate => glutamate (M00045)
Citrate cycle, first carbon oxidation, oxaloacetate => 2-oxoglutarate (M00010)
Citrate cycle, second carbon oxidation, 2-oxoglutarate => oxaloacetate (M00011)
Glyoxylate cycle (M00012)
Glycolysis, core module involving three-carbon compounds (M00002)
Gluconeogenesis, oxaloacetate => fructose-6P (M00003)
PRPP biosynthesis, ribose-5P => PRPP (M00005)
Glycolysis (Embden-Meyerhof pathway), glucose => pyruvate (M00001)
NAD biosynthesis, aspartate => quinolinate => NAD (M00115)
Menaquinone biosynthesis, chorismate (+ polyprenyl-PP) => menaquinol (M00116)
Pantothenate biosynthesis, valine/L-aspartate => pantothenate (M00119)
Pentose phosphate pathway, non-oxidative phase, fructose-6P => ribose-5P (M00007)
Citrate cycle (TCA cycle, Krebs cycle) (M00009)
Proline biosynthesis, glutamate => proline (M00015)
Methionine biosynthesis, aspartate => homoserine => methionine (M00017)
Threonine biosynthesis, aspartate => homoserine => threonine (M00018)
Coenzyme A biosynthesis, pantothenate => CoA (M00120)
Assimilatory sulfate reduction, sulfate => H2S (M00176)
Cytochrome bc1 complex respiratory unit (M00151)
Cytochrome c oxidase, prokaryotes (M00155)
UDP-Glc biosynthesis, Glc => UDP-Glc (M00549)
Ascorbate degradation, ascorbate => D-xylulose-5P (M00550)
Betaine biosynthesis, choline => betaine (M00555)
Glycine cleavage system (M00621)
Galactose degradation, Leloir pathway, galactose => alpha-D-glucose-1P (M00632)
Cytochrome aa3-600 menaquinol oxidase (M00416)
UDP-Gal biosynthesis, Gal => UDP-Gal (M00554)
Isoleucine biosynthesis, threonine => 2-oxobutanoate => isoleucine (M00570)
F-type ATPase, prokaryotes and chloroplasts (M00157)
Phosphate acetyltransferase-acetate kinase pathway, acetyl-CoA => acetate (M00579)
Pentose phosphate pathway, archaea, fructose-6P => ribose-5P (M00580)
Leucine biosynthesis, 2-oxoisovalerate => 2-oxoisocaproate (M00432)
Fatty acid biosynthesis, initiation (M00082)
Fatty acid biosynthesis, elongation (M00083)
Pyruvate oxidation, pyruvate => acetyl-CoA (M00307)
beta-Oxidation (M00087)
Arginine biosynthesis, ornithine => arginine (M00844)
Siroheme biosynthesis, glutamyl-tRNA => siroheme (M00846)
dTDP-L-Rha biosynthesis, Glc-1P => dTDP-L-Rha (M00793)
Glycogen biosynthesis, glucose-1P => glycogen/starch (M00854)
Lipoic acid biosynthesis, animals and bacteria, octanoyl-ACP => dihydrolipoyl-H => dihydrolipoyl-E2 (M00883)
Molybdenum cofactor biosynthesis, GTP => molybdenum cofactor (M00880)
Proline degradation, proline => glutamate (M00970)
Proline metabolism (M00972)
Heme biosynthesis, bacteria, glutamyl-tRNA => coproporphyrin III => heme (M00926)
UDP-GlcNAc biosynthesis, prokaryotes, Fru-6P => UDP-GlcNAc (M00909)
Pyridoxal phosphate biosynthesis, R5P + glyceraldehyde-3P + glutamine => pyridoxal-P (M00916)
Thiamine salvage pathway, HMP/HET => TMP (M00899)
UDP-MurNAc biosynthesis, Fru-6P => UDP-MurNAc (M00995)
PreQ1 biosynthesis, GTP => 7-Aminomethyl-7-deazaguanine (M00988)
Methylcitrate cycle (M00982)
